One subsystem of Generated by homology with MetaCyc database (JunGeng/Microbiota-D3), a genome-scale metabolic model of Lactobacillus gasseri ATCC 33323 = JCM 1131: 5 reactions and 6 genes.

1. serine hydroxymethyltransferase;5,10-methylenetetrahydrofolate:glycine hydroxymethyltransferase, EC 2.1.2.1
   L-serine + H4PteGlun <-> glycine + (-)CH2H4folate + H2O  (system)
   Genes: glyA
   Rhea 15484; KEGG R00945

2. glycerate 2-kinase, EC 2.7.1.165
   ATP + (R)-glycerate -> 2-phospho-D-glycerate + ADP + H+  (system)
   Genes: LGAS_RS01710
   Rhea 27378; KEGG R08572

3. 2,3-bisphosphoglycerate-dependent phosphoglycerate mutase, EC 5.4.2.11
   2-phospho-D-glycerate <-> 3-phospho-D-glycerate  (system)
   Genes: LGAS_RS00815 or LGAS_RS01630

4. enolase;phosphoglycerate enolase;phosphopyruvate hydratase, EC 4.2.1.11
   2-phospho-D-glycerate <-> phosphoenolpyruvate + H2O  (system)
   Genes: eno or eno
   Rhea 10167; KEGG R00658

5. phosphoenolpyruvate carboxylase, EC 4.1.1.31
   hydrogencarbonate + phosphoenolpyruvate -> oxaloacetate + phosphate  (system)
   Genes: ppc
   KEGG R00345

Subsystem: formaldehyde assimilation I (serine pathway)